Selenocompound metabolism in Actinomyces oris (metagenomic species pangenome msp_0437c)
Subsystem of Gut microbiome atlas model msp_0437c, a genome-scale metabolic model of Actinomyces oris (metagenomic species pangenome msp_0437c). It holds 5 reactions.
The model file names no subsystems; reactions are grouped by the subsystem or pathway that their identifiers have in BiGG, VMH, KEGG or MetaCyc, so a group may be only a fragment of its pathway.

1. ATP:sulfate adenylyltransferase, EC 2.7.7.4
   ATP + Selenate ⇌ PPi + Adenylylselenate  (cytosol)

2. O-Succinyl-L-homoserine succinate-lyase (adding cysteine), EC 2.5.1.48
   Selenocysteine + O-Succinylhomoserine ⇌ Succinate + H+ + Selenocystathionine  (cytosol)

3. Selenocystathionine L-homocysteine-lyase (deaminating), EC 4.4.1.8
   H2O + Selenocystathionine → NH3 + Pyruvate + Selenohomocysteine  (cytosol)

4. O-Phosphorylhomoserine succinate-lyase (adding cysteine), EC 2.5.1.48
   Selenocysteine + O-Phosphorylhomoserine ⇌ Phosphate + H+ + Selenocystathionine  (cytosol)

5. Hydrogen selenide:NADP+ oxidoreductase, EC 1.8.1.-
   3 NADPH + 3 H+ + Selenite → 3 H2O + 3 NADP + Selenide  (cytosol)